Pathway: Phenylalanine metabolism - Pseudomonas sp. DY-1
KEGG pathway psdy00360
Organism: Pseudomonas sp. DY-1 (Prokaryotes > Bacteria > other Gammaproteobacteria > Pseudomonas)
Projected from a reference pathway through KEGG orthologs, so not all of it need apply to this organism.
Only part of this genome's gene assignments is listed here.
Class: Metabolism > Amino acid metabolism

Reactions:
Phenylacetic acid => Phenylacetyl-CoA. ATP + Phenylacetic acid + CoA <=> AMP + Diphosphate + Phenylacetyl-CoA (R02539, EC 6.2.1.30). Catalysed by phenylacetate-CoA ligase: paaF (D6Z43_07905).
Phenylacetyl-CoA => 2-(1,2-Epoxy-1,2-dihydrophenyl)acetyl-CoA. Phenylacetyl-CoA + Oxygen + NADPH + H+ <=> 2-(1,2-Epoxy-1,2-dihydrophenyl)acetyl-CoA + H2O + NADP+ (R09838, EC 1.14.13.149). Catalysed by ring-1,2-phenylacetyl-CoA epoxidase subunit PaaD: paaJ (D6Z43_08020).
